siroheme biosynthesis in an organism or community that the file does not name
Subsystem of agita_genomic (mishakula-group/Dechloromonas_agitata_GSM), a genome-scale metabolic model of an organism or community that the file does not name. It holds 3 reactions and 1 gene.

reaction | equation | compartment | EC | gene rule | PMID
S-adenosyl-L-methionine:uroporphyrin-III C-methyltransferase | 2 S-Adenosyl-L-methionine-c0 + UroporphyrinogenIII-c0 ⇌ H+-c0 + 2 S-Adenosyl-homocysteine-c0 + Precorrin 2-c0 | cytosol | 2.1.1.107 | NZ_KI912532_1_3582921_3583655 | -
S-adenosyl-L-methionine:uroporphyrinogen-III C-methyltransferase | S-Adenosyl-L-methionine-c0 + UroporphyrinogenIII-c0 ⇌ H+-c0 + S-Adenosyl-homocysteine-c0 + Precorrin 1 | cytosol | 2.1.1.107 | NZ_KI912532_1_3582921_3583655 | -
S-adenosyl-L-methionine:precorrin-1 C-methyltransferase | S-Adenosyl-L-methionine-c0 + Precorrin 1 ⇌ S-Adenosyl-homocysteine-c0 + Precorrin 2-c0 | cytosol | 2.1.1.107 | NZ_KI912532_1_3582921_3583655 | -